Primary bile acid biosynthesis in Bacteroides timonensis AP1
Subsystem of 1203465.3 (emmamglass/ProbioticsAndWomensHealth), a genome-scale metabolic model of Bacteroides timonensis AP1. It holds 4 reactions and 1 gene.
The model file names no subsystems; reactions are grouped by the subsystem or pathway that their identifiers have in BiGG, VMH, KEGG or MetaCyc, so a group may be only a fragment of its pathway.
Identifiers like mmed:Mame_02196 are KEGG genes, often of other species, which seem to stand in for this genome's matching genes.

reaction | equation | compartment | EC | gene rule | PMID
rxn02795_c: Glycochenodeoxycholate amidohydrolase | Glycochenodeoxycholate + H2O <-> Glycine + Chenodiol | cytosol | 3.5.1.24 | mmed:Mame_02196 | -
rxn04068_c: Glycocholate amidohydrolase | Glycocholate + H2O <-> Cholate + Glycine | cytosol | 3.5.1.24 | mmed:Mame_02196 | -
rxn02015_c: Taurocholate amidohydrolase | Taurocholate + H2O <-> Taurine + Cholate | cytosol | 3.5.1.24 | mmed:Mame_02196 | -
rxn02796_c: chenodeoxycholoyltaurine amidohydrolase | Taurochenodeoxycholate + H2O <-> Taurine + Chenodiol | cytosol | 3.5.1.24, 3.5.1.74 | mmed:Mame_02196 | -